One subsystem of SRR9275246.asm1 (Gibbons-Lab/2021_microbiome_course_data), a genome-scale metabolic model of an organism or community that the file does not name: 15 reactions and 19 genes.
The model file names no subsystems; reactions are grouped by the subsystem or pathway that their identifiers have in BiGG, VMH, KEGG or MetaCyc, so a group may be only a fragment of its pathway.

- L-Aspartate + ATP <=> 4-Phospho-L-aspartate + ADP in the cytosol. Aspartate kinase (EC 2.7.2.4), encoded by k141_25_43 or k141_30_25.
- L-Aspartate 4-semialdehyde + NADP+ + Phosphate <=> 4-Phospho-L-aspartate + H+ + NADPH in the cytosol. Aspartate-semialdehyde dehydrogenase (EC 1.2.1.11), encoded by k141_25_40.
- L-Homoserine + NADP+ <=> L-Aspartate 4-semialdehyde + H+ + NADPH in the cytosol. Homoserine dehydrogenase (NADPH) (EC 1.1.1.3), encoded by k141_13_8 or k141_25_43.
- L-Aspartate 4-semialdehyde + Pyruvate => 2,3-Dihydrodipicolinate + 2 H2O + H+ in the cytosol. Dihydrodipicolinate synthase, encoded by k141_30_52.
- 2,3-Dihydrodipicolinate + H+ + NADPH => NADP+ + 2,3,4,5-Tetrahydrodipicolinate in the cytosol. Dihydrodipicolinate reductase (NADPH) (EC 1.3.1.26), encoded by k141_30_51.
- H2O + Succinyl-CoA + 2,3,4,5-Tetrahydrodipicolinate => CoA + N-Succinyl-2-L-amino-6-oxoheptanedioate in the cytosol. Tetrahydrodipicolinate succinylase (EC 2.3.1.117), encoded by k141_30_109.
- 2-Oxoglutarate + N-Succinyl-LL-2,6-diaminoheptanedioate <=> L-Glutamate + N-Succinyl-2-L-amino-6-oxoheptanedioate in the cytosol. Succinyldiaminopimelate transaminase (EC 2.6.1.17), encoded by k141_13_59 or k141_19_199 or k141_19_86 or k141_7_64.
- ATP + L-Homoserine => ADP + H+ + O-Phospho-L-homoserine in the cytosol. Homoserine kinase (EC 2.7.1.39), encoded by k141_13_9.
- H2O + O-Phospho-L-homoserine => Phosphate + L-Threonine in the cytosol. Threonine synthase (EC 4.2.3.1), encoded by k141_5_22.
- L-Threonine => Acetaldehyde + Glycine in the cytosol. Threonine aldolase (EC 4.1.2.48, 4.1.2.5), encoded by k141_10_71.
- H2O + L-Threonine O-3-phosphate => Phosphate + L-Threonine in the periplasm. Phospho-L-threonine phosphatase (periplasmic) (EC 3.1.3), encoded by k141_25_90.
- H2O + N-Succinyl-LL-2,6-diaminoheptanedioate => LL-2,6-Diaminoheptanedioate + Succinate in the cytosol. Succinyl-diaminopimelate desuccinylase (EC 3.5.1.18), encoded by k141_13_16.
- LL-2,6-Diaminoheptanedioate <=> Meso-2,6-Diaminoheptanedioate in the cytosol. Diaminopimelate epimerase (EC 5.1.1.7), encoded by k141_30_82.
- Meso-2,6-Diaminoheptanedioate + H+ => CO2 + L-Lysine in the cytosol. Diaminopimelate decarboxylase (EC 4.1.1.20), encoded by k141_13_5.
- H+ + L-Lysine => 1,5-Diaminopentane + CO2 in the cytosol. Lysine decarboxylase (EC 4.1.1.18), encoded by k141_7_2.

Subsystem: Threonine and Lysine Metabolism